F3M07 (sirno/niche_expansion_data): Nitrogen metabolism
Organism: an organism or community that the file does not name
7 reactions and 6 genes.
The model file names no subsystems; reactions are grouped by the subsystem or pathway that their identifiers have in BiGG, VMH, KEGG or MetaCyc, so a group may be only a fragment of its pathway.

1. Allantoinase, EC 3.5.2.5
   Allantoin + H2O => Allantoate + H+  (cytosol)
   Genes: SEED_fig_6666666_304739_peg_1907 or SEED_fig_6666666_304739_peg_2007

2. Carboxylic acid dissociation
   CO2 + H2O <=> Carbonic acid  (cytosol)
   Genes: SEED_fig_6666666_304739_peg_495

3. Ferredoxin-nitrate reductase, EC 1.7.7.2
   2 H+ + Nitrate + 2 Reduced ferredoxin => H2O + Nitrite + 2 Oxidized ferredoxin  (cytosol)
   Genes: SEED_fig_6666666_304739_peg_3194

4. Nitrogenase
   16 ATP + 16 H2O + 4 Ferredoxin (reduced form 4:2) + Nitrogen => 16 ADP + 6 H+ + H2 + 2 Ammonium + 16 Phosphate + 4 Ferredoxin (oxidized form 4:2)  (cytosol)
   Genes: SEED_fig_6666666_304739_peg_2692

5. Nitrate reductase (Cytochrome c) periplasmic
   4 H+ [cytosol] + Nitrate [cytosol] + 2 Ferrocytochrome C [cytosol] => H2O [cytosol] + Nitrite [cytosol] + 2 H+ [periplasm] + 2 Ferricytochrome c [cytosol]

6. Tyramine:oxygen oxidoreductase(deaminating)(flavin-containing) (periplasm), EC 1.4.99.4
   H2O + O2 + Tyramine => 4-Hydroxyphenylacetaldehyde + Hydrogen peroxide + Ammonium  (periplasm)

7. Ureidoglycolate hydrolase, EC 3.5.3.19
   2 H+ + H2O + (-)-Ureidoglycolate => CO2 + Glyoxylate + 2 Ammonium  (cytosol)
   Genes: SEED_fig_6666666_304739_peg_1081

Genes: SEED_fig_6666666_304739_peg_1907, SEED_fig_6666666_304739_peg_2007, SEED_fig_6666666_304739_peg_495, SEED_fig_6666666_304739_peg_3194, SEED_fig_6666666_304739_peg_2692, SEED_fig_6666666_304739_peg_1081